Glyoxylate and dicarboxylate metabolism in Vibrio fischeri (strain MJ11)
Subsystem of Path2Models BMID000000140554, a genome-scale metabolic model of Vibrio fischeri (strain MJ11). It holds 17 reactions and 24 genes.
The model assigns no subsystems; reactions are grouped by the KEGG pathway of their KEGG reaction, so a group may be only a fragment of its pathway. Arrows are two-way because the pipeline did not curate directions.

- H2O + cis-aconitate(3-) <-> isocitrate(3-) in the intracellular. isocitrate hydro-lyase (cis-aconitate-forming) (EC 4.2.1.3), encoded by VFMJ11_2266.
- isocitrate(3-) <-> succinate(2-) + glyoxylate in the intracellular. isocitrate glyoxylate-lyase (succinate-forming) (EC 4.1.3.1), encoded by VFMJ11_2106.
- L-serine + glyoxylate <-> glycine + 3-hydroxypyruvate in the intracellular. L-Serine:glyoxylate aminotransferase (EC 2.6.1.45), encoded by VFMJ11_0330 or VFMJ11_0715.
- (6R)-5,10-methylenetetrahydrofolate + H2O + glycine <-> L-serine + (6S)-5,6,7,8-tetrahydrofolate in the intracellular. 5,10-Methylenetetrahydrofolate:glycine hydroxymethyltransferase (EC 2.1.2.1), encoded by VFMJ11_0715 or VFMJ11_A0787.
- H2O + 10-formyltetrahydrofolate(2-) <-> H(+) + formate + (6S)-5,6,7,8-tetrahydrofolate in the intracellular. 10-Formyltetrahydrofolate amidohydrolase (EC 3.5.1.10), encoded by VFMJ11_1840.
- formate + NAD(+) <-> NADH(2-) + CO(2) in the intracellular. Formate:NAD+ oxidoreductase (EC 1.2.1.2), encoded by VFMJ11_1439 or VFMJ11_1440 or VFMJ11_1441 or VFMJ11_A0285.
- glycine + (6S)-5,6,7,8-tetrahydrofolate + NAD(+) <-> NADH(2-) + CO(2) + NH4(+) + (6R)-5,10-methylenetetrahydrofolate in the intracellular. glycine synthase (EC 1.4.4.2, 1.8.1.4, 2.1.2.10), encoded by VFMJ11_A0789 or VFMJ11_A0787.
- H(+) + NADH(2-) + oxaloacetate <-> NAD(+) + (S)-malate in the intracellular. (S)-malate:NAD+ oxidoreductase (EC 1.1.1.299, 1.1.1.37, 1.1.1.38), encoded by VFMJ11_0264.
- H2O + acetyl-CoA(4-) + glyoxylate <-> H(+) + CoA + (S)-malate in the intracellular. acetyl-CoA:glyoxylate C-acetyltransferase (thioester-hydrolysing, carboxymethyl-forming) (EC 2.3.3.9, 4.1.3.2), encoded by VFMJ11_2107 or VFMJ11_A0292.
- H(+) + L-glutamine zwitterion + ADP + phosphate <-> NH4(+) + ATP + L-glutamate in the intracellular. L-Glutamate:ammonia ligase (ADP-forming) (EC 6.3.1.2), encoded by VFMJ11_0096 or VFMJ11_0423.
- 2-oxoglutarate + glycine <-> glyoxylate + L-glutamate in the intracellular. Glycine:2-oxoglutarate aminotransferase (EC 2.6.1.4, 2.6.1.44), encoded by VFMJ11_0330.
- pyruvate + glyoxylate <-> 4-hydroxy-2-oxoglutarate(2-) in the intracellular. 4-hydroxy-2-oxoglutarate glyoxylate-lyase (pyruvate-forming) (EC 4.1.1.3, 4.1.2.14, 4.1.3.16), encoded by VFMJ11_0088 or VFMJ11_A1082 or VFMJ11_A1106.
- H2O + cis-aconitate(3-) <-> citrate in the intracellular. citrate hydro-lyase (cis-aconitate-forming) (EC 4.2.1.3, 4.2.1.4), encoded by VFMJ11_2266.
- H2O + acetyl-CoA(4-) + oxaloacetate <-> H(+) + CoA + citrate in the intracellular. acetyl-CoA:oxaloacetate C-acetyltransferase (thioester-hydrolysing) (EC 2.3.3.1, 2.3.3.3, 4.1.3.7), encoded by VFMJ11_0856.
- H(+) + 3-phospho-D-glycerate + ADP <-> D-glycerate + ATP in the intracellular. ATP:(R)-glycerate 3-phosphotransferase (EC 2.7.1.31), encoded by VFMJ11_2265.
- H2O + 2-phosphonatoglycolate(3-) <-> glycolate + phosphate in the intracellular. 2-Phosphoglycolate phosphohydrolase (EC 3.1.3.18), encoded by VFMJ11_2399.
- 2 H2O + dioxygen <-> 2 hydrogen peroxide in the intracellular. hydrogen-peroxide:hydrogen-peroxide oxidoreductase (EC 1.11.1.21, 1.11.1.6), encoded by VFMJ11_2158 or VFMJ11_A0023.